One subsystem of Mergem of Model Exported from COBRA Toolbox translated to bigg (mergem v1.1.0) (felipeg210303/Bacillus_GEMs_Paper), a genome-scale metabolic model of Bacillus subtilis subsp. subtilis str. 168: 19 reactions and 28 genes.
The model file names no subsystems; reactions are grouped by the subsystem or pathway that their identifiers have in BiGG, VMH, KEGG or MetaCyc, so a group may be only a fragment of its pathway.

- 2 2 Methylbutanoyl CoA + O2 => 2 trans 2 Methylbut 2 enoyl CoA + 2 H2O in the cytoplasm. acyl CoA dehydrogenase 2 methylbutnoyl CoA (EC 1.3.99.2), encoded by ldeJ or fadE or ydbM.
- NAD+ + Palmitoyl CoA n C160CoA <=> H + trans Hexadec 2 enoyl CoA + Nicotinamide adenine dinucleotide reduced in the cytoplasm. acyl CoA dehydrogenase hexadecanoyl CoA, encoded by mmgC or acdA.
- 7 Isopentenyl_diphosphate + trans trans cis Geranylgeranyl pyrophosphate => di trans poly cis Undecaprenyl diphosphate + 7 Diphosphate in the cytoplasm. di trans poly cis Decaprenyl diphosphateisopentenyl diphosphate undecaprenylcistransferase, encoded by uppS.
- Acetyl_CoA + 17 H + 6 Malonyl_CoA + 12 Nicotinamide adenine dinucleotide phosphate reduced => 6 CO2 + 7 Coenzyme_A + 5 H2O + 12 NADP+ + tetradecanoate C140 in the cytoplasm. b ketoacyl synthetase n C140 (EC 2.3.1.41), encoded by (fabD and fabF and fabG and fabHA and fabI and ycsD) or (fabD and fabF and fabG and fabHB and fabL and fabZ).
- 0.01 1 Acyl sn glycerol 3 phsophate + 0.07 Iso C170 CoA + 0.17 Anteiso C170 CoA + 0.01 Iso C140 CoA + 0.2 Iso C150 CoA + 0.34 Anteiso C150 CoA + 0.05 Iso C160 CoA + 0.1 Palmitoyl CoA n C160CoA + 0.03 Stearyl CoA n C180CoA + 0.03 Tetradecanoyl CoA n C140CoA <=> 0.01 1 2 diacyl sn glycerol 3 phosphate + Coenzyme_A in the cytoplasm. 1 acylglycerol 3 phosphate O acyltransferase, encoded by plsC.
- 0.01 1 2 diacyl sn glycerol 3 phosphate + H2O => 0.01 1 2 diacylglycerol + Phosphate in the cytoplasm. phosphatidic acid phosphatase, no gene assigned.
- 0.01 1 2 diacylglycerol + UDPglucose => H + 0.01 monoglucosyl 1 2 diacylglycerol + UDP in the cytoplasm. UDP glucosyltransferase monoglucosyl, encoded by ugtP.
- 0.01 1 2 diacyl sn glycerol 3 phosphate + CTP + H => 0.01 CDPdiacylglycerol B subtilis + Diphosphate in the cytoplasm. phosphatidate cytidylyltransferase, encoded by cdsA.
- 0.01 CDPdiacylglycerol B subtilis + sn Glycerol 3 phosphate => CMP + H + 0.01 phosphatidylglycerophosphate B subtilis in the cytoplasm. CDPdiacylglycerolsn glycerol 3 phosphate 3 phosphatidyltransferase, encoded by pgsA.
- H2O + 0.01 phosphatidylglycerophosphate B subtilis => 0.01 phosphatidylglycerol B subtils + Phosphate in the cytoplasm. Phosphatidylglycerophosphate phosphohydrolase, no gene assigned.
- 0.02 phosphatidylglycerol B subtils => 0.01 cardiolipin B subtilis + Glycerol in the cytoplasm. cardiolipin synthase, encoded by clsB or clsC or clsA.
- ATP + L_Lysine + 0.01 phosphatidylglycerol B subtils => AMP + H + 0.01 lysylphophatidylglycerol + Diphosphate in the cytoplasm. lysylphosphatidylglycerol synthesis, encoded by BG12900.
- ATP + Coenzyme_A + Fatty acid Iso C150 <=> AMP + Iso C150 CoA + Diphosphate in the cytoplasm. fatty acid CoA ligase Iso C150, encoded by yhfT or ldeI or lcfA or lcfB.
- 0.07 Iso C170 CoA + 0.17 Anteiso C170 CoA + 0.01 Iso C140 CoA + 0.2 Iso C150 CoA + 0.34 Anteiso C150 CoA + 0.05 Iso C160 CoA + sn Glycerol 3 phosphate + 0.1 Palmitoyl CoA n C160CoA + 0.03 Stearyl CoA n C180CoA + 0.03 Tetradecanoyl CoA n C140CoA => 0.01 1 Acyl sn glycerol 3 phsophate + Coenzyme_A in the cytoplasm. glycerol 3 phosphate O acyltransferase, no gene assigned.
- ATP + Coenzyme_A + Fatty acid Anteiso C150 <=> AMP + Anteiso C150 CoA + Diphosphate in the cytoplasm. fatty acid CoA ligase anteiso C150, encoded by lcfA or ldeI or yhfT or lcfB.
- ATP + Coenzyme_A + Fatty acid iso C160 <=> AMP + Iso C160 CoA + Diphosphate in the cytoplasm. fatty acid CoA ligase Iso C160, encoded by lcfB or yhfT or ldeI or lcfA.
- ATP + Coenzyme_A + Fatty acid Iso C170 <=> AMP + Iso C170 CoA + Diphosphate in the cytoplasm. fatty acid CoA ligase Iso C170, encoded by yhfT or ldeI or lcfB or lcfA.
- ATP + Coenzyme_A + Fatty acid Anteiso C171 <=> AMP + Anteiso C171 CoA + Diphosphate in the cytoplasm. fatty acid CoA ligase anteiso C171, encoded by lcfB or yhfT or ldeI or lcfA.
- 0.01 phosphatidylserine B subtilis => CO2 + 0.01 phosphatidylethanolamine B subtilis in the cytoplasm. phosphatidylserine decarboxylase, encoded by psd.

Genes: ldeJ, fadE, ydbM, mmgC, acdA, plsC, pgsA, clsB, clsC, clsA, yhfT, ldeI, lcfA, lcfB, uppS, fabD, fabF, fabG, fabHA, fabI, ycsD, fabHB, fabL, fabZ, BG12900, cdsA, psd, ugtP

Subsystem: Lipids